A KEGG organism pathway
Organism: Burkholderia thailandensis E444 (Prokaryotes > Bacteria > Betaproteobacteria > Burkholderia)
Projected from a reference pathway through KEGG orthologs, so not all of it need apply to this organism.

Interactions and regulation (reference wiring, genes placed by orthology)
  Key: -> activation, -| inhibition, => induced expression, =| repressed expression, --- binding, -+- dissociation, ..> indirect effect, -/- lost interaction, ... state change.
  cheA/BTJ_4483 [cheA] -> cheY group (cheY, BTJ_4482 [cheY], BTJ_2571 [cheY], BTJ_3498 [cheY]); cheB2/BTJ_4488 [cheB]/BTJ_2577 [cheB] (phosphorylation)
  cheB2/BTJ_4488 [cheB]/BTJ_2577 [cheB] -> tar group (tar, BTJ_3599 [mcp], BTJ_3869 [mcp], BTJ_1057 [mcp], BTJ_4485 [mcp], BTJ_2027 [mcp], BTJ_5463 [mcp], BTJ_4774 [mcp], BTJ_2545 [mcp], BTJ_810 [mcp], BTJ_906 [tsr], BTJ_2162 [tsr], BTJ_2574 [tsr], BTJ_3384 [tsr]); BTJ_1848 [aer]/BTJ_4064 [aer] (demethylation, inhibition)
  BTJ_1848 [aer]/BTJ_4064 [aer] -> the complex of BTJ_2573 [cheW]/BTJ_809 [cheW]/BTJ_4484 [cheW] + cheA/BTJ_4483 [cheA]
  tar group -> the complex of BTJ_2573 [cheW]/BTJ_809 [cheW]/BTJ_4484 [cheW] + cheA/BTJ_4483 [cheA]
  cheY group ..> the complex of fliN + fliM/BTJ_4496 [fliM] + fliG/BTJ_4499 [fliG]
  cheY group -+- BTJ_3497 [cheC]/BTJ_4311 [cheC]
  BTJ_3497 [cheC]/BTJ_4311 [cheC] --- BTJ_4487 [cheD]/BTJ_2576 [cheD]
  BTJ_4487 [cheD]/BTJ_2576 [cheD] -> tar group; BTJ_1848 [aer]/BTJ_4064 [aer]
  the complex of fliN + fliM/BTJ_4496 [fliM] + fliG/BTJ_4499 [fliG] ..> the complex of motA + motB/BTJ_4481 [motB]
  cheR -> tar group; BTJ_1848 [aer]/BTJ_4064 [aer] (methylation, inhibition)
  cheZ -| cheY group (dephosphorylation)
  fliN -| cheY group (dephosphorylation)
  D-Ribose -> BTJ_4539 [rbsB] group (BTJ_4539 [rbsB], BTJ_3522 [rbsB], BTJ_911 [rbsB], BTJ_871 [rbsB])
  Dipeptide -> BTJ_2241 [dppA]/BTJ_2115 [dppA]
  Serine -> BTJ_906 [tsr] group (tar, BTJ_906 [tsr], BTJ_2162 [tsr], BTJ_2574 [tsr], BTJ_3384 [tsr])
  BTJ_906 [tsr] group -> the complex of BTJ_2573 [cheW]/BTJ_809 [cheW]/BTJ_4484 [cheW] + cheA/BTJ_4483 [cheA]

Genes
  BTJ_3599: methyl-accepting chemotaxis (MCP) signaling domain protein [K03406]
  BTJ_3869: hypothetical protein [K03406]
  BTJ_1057: hypothetical protein [K03406]
  BTJ_4485: methyl-accepting chemotaxis (MCP) signaling domain protein [K03406]
  BTJ_2027: methyl-accepting chemotaxis (MCP) signaling domain protein [K03406]
  BTJ_5463: methyl-accepting chemotaxis (MCP) signaling domain protein [K03406]
  BTJ_4774: methyl-accepting chemotaxis (MCP) signaling domain protein [K03406]
  BTJ_2545: methyl-accepting chemotaxis (MCP) signaling domain protein [K03406]
  BTJ_810: methyl-accepting chemotaxis (MCP) signaling domain protein [K03406]
  BTJ_906: hypothetical protein [K05874]
  BTJ_2162: hypothetical protein [K05874]
  BTJ_2574: hypothetical protein [K05874]
  BTJ_3384: methyl-accepting chemotaxis (MCP) signaling domain protein [K05874]
  tar (BTJ_4122): methyl-accepting chemotaxis protein II [K05874]
  BTJ_1848: sensory box protein [K03776]
  BTJ_4064: sensory box protein [K03776]
  BTJ_4539: periplasmic binding s and sugar binding domain of LacI family protein [K10439]
  BTJ_3522: periplasmic binding s and sugar binding domain of LacI family protein [K10439]
  BTJ_911: periplasmic binding s and sugar binding domain of LacI family protein [K10439]
  BTJ_871: periplasmic binding s and sugar binding domain of LacI family protein [K10439]
  BTJ_2241: bacterial extracellular solute-binding s, 5 Middle family protein [K12368]
  BTJ_2115: bacterial extracellular solute-binding s, 5 Middle family protein [K12368]
  BTJ_4483: cheW-like domain protein [K03407; EC 2.7.13.3]
  cheA (BTJ_2572): chemotaxis protein CheA [K03407; EC 2.7.13.3]
  BTJ_2573: cheW-like domain protein [K03408]
  BTJ_809: cheW-like domain protein [K03408]
  BTJ_4484: cheW-like domain protein [K03408]
  BTJ_4482: response regulator [K03413]
  BTJ_2571: response regulator [K03413]
  cheY (BTJ_2578): chemotaxis protein CheY [K03413]
  BTJ_3498: response regulator [K03413]
  BTJ_3497: cheC-like family protein [K03410]
  BTJ_4311: cheC-like family protein [K03410]
  cheZ (BTJ_2579): protein phosphatase CheZ [K03414]
  BTJ_4488: cheB methylesterase family protein [K03412; EC 3.1.1.61, 3.5.1.44]
  cheB2 (BTJ_4489): response regulator [K03412; EC 3.1.1.61, 3.5.1.44]
  BTJ_2577: cheB methylesterase family protein [K03412; EC 3.1.1.61, 3.5.1.44]
  BTJ_4487: cheD chemotactic sensory transduction family protein [K03411; EC 3.5.1.44]
  BTJ_2576: cheD chemotactic sensory transduction family protein [K03411; EC 3.5.1.44]
  cheR (BTJ_4486): chemotaxis protein methyltransferase [K00575; EC 2.1.1.80]
  cheR (BTJ_2575): chemotaxis protein methyltransferase [K00575; EC 2.1.1.80]
  fliG (BTJ_2261): flagellar motor switch protein FliG [K02410]
  BTJ_4499: fliG C-terminal domain protein [K02410]
  fliM (BTJ_2399): flagellar motor switch protein FliM [K02416]
  BTJ_4496: surface presentation of antigens family protein [K02416]
  fliN (BTJ_4495): flagellar motor switch protein FliN [K02417]
  fliN (BTJ_2398): flagellar motor switch protein FliN [K02417]
  motA (BTJ_2569): flagellar motor stator protein MotA [K02556]
  motA (BTJ_4480): flagellar motor stator protein MotA [K02556]
  BTJ_4481: ompA family protein [K02557]
  motB (BTJ_2570): motility protein B [K02557]

Name of this pathway: Bacterial chemotaxis - Burkholderia thailandensis E444
KEGG pathway btj02030
Class: Cellular Processes > Cell motility
